Taurine and hypotaurine metabolism in an organism or community that the file does not name
Subsystem of Lu2021-Genome scale metabolic models for yeast species of clade Pichiaceae (rpazuki/Organisms-Of-Interest), a genome-scale metabolic model of an organism or community that the file does not name. It holds 3 reactions and 3 genes.

1. g-glutamyltransferase, EC 2.3.2.2, 3.4.19.13
   glutathione + L-alanine → L-cysteinylglycine + L-gamma-glutamyl-L-alanine  (cytoplasm)
   Genes: YLR299W [Komagataella_pastoris@Seq_1644]

2. glutamate decarboxylase, EC 4.1.1.15
   H+ + L-glutamate → CO2 + gamma-aminobutyrate  (cytoplasm)
   Genes: YMR250W [Komagataella_pastoris@Seq_1955]
   Evidence: PMID 11031268

3. glutamate dehydrogenase (NAD), EC 1.4.1.2
   H2O + L-glutamate + NAD → 2-oxoglutarate + ammonium + H+ + NADH  (cytoplasm)
   Genes: YDL215C [Komagataella_pastoris@Seq_2177]
   Evidence: PMID 14554197

Genes: YLR299W, YMR250W, YDL215C